One subsystem of Phenylobacterium-zucineum (paromita98/RECONSTRUCTION-OF-GENOME-SCALE-METABOLIC-MODEL), a genome-scale metabolic model of Phenylobacterium zucineum: 5 reactions and 8 genes.

- NAD + Xylose <-> H+ + NADH + D-Xylonolactone in the cytosol. D-xylose:NAD+ 1-oxidoreductase (EC 1.1.1.175), encoded by NC_011144_1_2826106_2825363. KEGG R01429; MetaNetX MNXR106988.
- NAD + alpha-D-Xylose <-> H+ + NADH + D-Xylonolactone in the cytosol. D-xylose:NAD+ 1-oxidoreductase (EC 1.1.1.175), encoded by NC_011144_1_2826106_2825363.
- D-Xylonate -> H2O + 2-Dehydro-3-deoxy-D-xylonate in the cytosol. D-Xylonate hydro-lyase (EC 4.2.1.82), encoded by NC_011144_1_2209947_2208301. KEGG R02429; MetaNetX MNXR107501.
- 2-Dehydro-3-deoxy-D-xylonate -> H2O + 2,5-Dioxopentanoate in the cytosol. 2-dehydro-3-deoxy-D-arabinonate hydro-lyase (2,5-dioxopentanoate-forming) (EC 4.2.1.141), encoded by NC_011144_1_2828639_2827569.
- H2O + NADP + 2,5-Dioxopentanoate <-> 2 H+ + 2-Oxoglutarate + NADPH in the cytosol. 2,5-dioxopentanoate:NADP+ 5-oxidoreductase (EC 1.2.1.3, 1.1.1.70), encoded by NC_011144_1_1133377_1131989 or NC_011144_1_1842043_1843404 or NC_011144_1_2233759_2232326 or NC_011144_1_2827533_2826115 or NC_011144_1_3263137_3261725. KEGG R00264; MetaNetX MNXR106443.

Genes: NC_011144_1_1133377_1131989, NC_011144_1_1842043_1843404, NC_011144_1_2233759_2232326, NC_011144_1_2827533_2826115, NC_011144_1_3263137_3261725, NC_011144_1_2826106_2825363, NC_011144_1_2209947_2208301, NC_011144_1_2828639_2827569

Subsystem: D-xylose degradation V